Path2Models BMID000000141338: Fatty acid biosynthesis
Organism: Croceibacter atlanticus (strain ATCC BAA-628 / HTCC2559 / KCTC 12090)
45 reactions and 22 genes.
The model assigns no subsystems; reactions are grouped by the KEGG pathway of their KEGG reaction, so a group may be only a fragment of its pathway. Arrows are two-way because the pipeline did not curate directions.

1. Hexadecanoyl-[acyl-carrier protein]:malonyl-CoA C-acyltransferase(decarboxylating, oxoacyl- and enoyl-reducing), EC 1.3.1.9, 2.3.1.86
   H(+) + NADH(2-) + trans-Hexadec-2-enoyl-[acp] ⇌ NAD(+) + palmitoyl-[acyl-carrier protein]  (intracellular)
   Genes: CA2559_RS00995 or CA2559_RS09355
   KEGG R04969

2. R07762, EC 2.3.1.179, 2.3.1.199, 2.3.1.41
   CO(2) + 3-Oxostearoyl-[acp] + holo-[acyl-carrier protein] ⇌ carboxyacetyl-[acyl-carrier protein] + palmitoyl-[acyl-carrier protein]  (intracellular)
   Genes: fabF or CA2559_RS03895 or CA2559_RS03920
   KEGG R07762

3. R08161, EC 1.14.19.2
   2 H2O + an oxidized electron acceptor + Hexadecenoyl-[acyl-carrier protein] ⇌ AH2 + dioxygen + palmitoyl-[acyl-carrier protein]  (intracellular)
   Genes: CA2559_RS03720
   KEGG R08161

4. Acyl-[acyl-carrier-protein],hydrogen-donor:oxygen oxidoreductase, EC 1.14.19.2
   Oleoyl-[acyl-carrier protein] + 2 H2O + an oxidized electron acceptor ⇌ Octadecanoyl-[acyl-carrier protein] + AH2 + dioxygen  (intracellular)
   Genes: CA2559_RS03720 or CA2559_RS10055
   KEGG R03370

5. R07765, EC 1.3.1.93
   H(+) + NADH(2-) + (2E)-Octadecenoyl-[acp] ⇌ Octadecanoyl-[acyl-carrier protein] + NAD(+)  (intracellular)
   Genes: CA2559_RS09355 or CA2559_RS00995
   KEGG R07765

6. Tetradecanoyl-[acyl-carrier protein]:malonyl-CoA C-acyltransferase(decarboxylating, oxoacyl- and enoyl-reducing), EC 1.3.1.9, 2.3.1.86
   H(+) + NADH(2-) + trans-Tetradec-2-enoyl-[acp] ⇌ myristoyl-[acyl-carrier protein] + NAD(+)  (intracellular)
   Genes: CA2559_RS00995 or CA2559_RS09355
   KEGG R04966

7. Tetradecanoyl-[acyl-carrier protein]:malonyl-[acyl-carrier-protein] C-acyltransferase (decarboxylating), EC 2.3.1.179, 2.3.1.180, 2.3.1.41, 2.3.1.85, 2.3.1.86
   CO(2) + 3-oxopalmitoyl-[acyl-carrier protein] + holo-[acyl-carrier protein] ⇌ carboxyacetyl-[acyl-carrier protein] + myristoyl-[acyl-carrier protein]  (intracellular)
   Genes: fabF or CA2559_RS03895 or CA2559_RS03920
   KEGG R04968

8. Acyl-[acyl-carrier-protein]:malonyl-[acyl-carrier-protein] C-acyltransferase (decarboxylating), EC 2.3.1.179, 2.3.1.180, 2.3.1.41, 2.3.1.85, 2.3.1.86
   acetyl-[acyl-carrier protein] + carboxyacetyl-[acyl-carrier protein] ⇌ acetoacetyl-[acyl-carrier protein] + CO(2) + holo-[acyl-carrier protein]  (intracellular)
   Genes: CA2559_RS02360 or CA2559_RS07530 or CA2559_RS07630 or CA2559_RS03895 or CA2559_RS03920 or fabF
   KEGG R04355

9. acetyl-CoA:[acyl-carrier-protein] S-acetyltransferase, EC 2.3.1.179, 2.3.1.180, 2.3.1.38, 2.3.1.41, 2.3.1.85, 2.3.1.86
   CoA + acetyl-[acyl-carrier protein] ⇌ acetyl-CoA(4-) + holo-[acyl-carrier protein]  (intracellular)
   Genes: CA2559_RS02360 or CA2559_RS07530 or CA2559_RS07630
   KEGG R01624

10. dodecanoyl-[acyl-carrier-protein]:malonyl-[acyl-carrier-protein] C-acyltransferase (decarboxylating), EC 2.3.1.179, 2.3.1.180, 2.3.1.41, 2.3.1.85, 2.3.1.86
   CO(2) + 3-Oxotetradecanoyl-[acp] + holo-[acyl-carrier protein] ⇌ carboxyacetyl-[acyl-carrier protein] + a dodecanoyl-[acp]  (intracellular)
   Genes: fabF or CA2559_RS03895 or CA2559_RS03920
   KEGG R04726

11. Dodecanoyl-[acyl-carrier protein]:malonyl-CoA C-acyltransferase(decarboxylating, oxoacyl- and enoyl-reducing), EC 1.3.1.9, 2.3.1.86
   H(+) + NADH(2-) + trans-Dodec-2-enoyl-[acp] ⇌ a dodecanoyl-[acp] + NAD(+)  (intracellular)
   Genes: CA2559_RS00995 or CA2559_RS09355
   KEGG R04724

12. Dodecanoyl-[acyl-carrier protein]: malonyl-CoA C-acyltransferase(decarboxylating, oxoacyl- and enoyl-reducing and thioester-hydrolysing), EC 1.3.1.10, 2.3.1.85
   H(+) + trans-Dodec-2-enoyl-[acp] + NADPH ⇌ NADP(+) + a dodecanoyl-[acp]  (intracellular)
   Genes: CA2559_RS00995 or CA2559_RS09355
   KEGG R04725

13. R07763, EC 1.1.1.100
   H(+) + 3-Oxostearoyl-[acp] + NADPH ⇌ 3-Hydroxyoctadecanoyl-[acp] + NADP(+)  (intracellular)
   Genes: fabG or CA2559_RS07420 or fabG
   KEGG R07763

14. R07764, EC 4.2.1.134
   H2O + (2E)-Octadecenoyl-[acp] ⇌ 3-Hydroxyoctadecanoyl-[acp]  (intracellular)
   Genes: CA2559_RS03855 or CA2559_RS10775
   KEGG R07764

15. (3R)-3-Hydroxypalmitoyl-[acyl-carrier-protein]:NADP+ oxidoreductase, EC 1.1.1.100, 2.3.1.85, 2.3.1.86
   H(+) + 3-oxopalmitoyl-[acyl-carrier protein] + NADPH ⇌ (3R)-3-Hydroxypalmitoyl-[acyl-carrier protein] + NADP(+)  (intracellular)
   Genes: fabG or CA2559_RS07420 or fabG
   KEGG R04543

16. (3R)-3-Hydroxypalmitoyl-[acyl-carrier-protein] hydro-lyase, EC 2.3.1.85, 2.3.1.86, 4.2.1.59, 4.2.1.61
   H2O + trans-Hexadec-2-enoyl-[acp] ⇌ (3R)-3-Hydroxypalmitoyl-[acyl-carrier protein]  (intracellular)
   Genes: CA2559_RS03855 or CA2559_RS08075 or CA2559_RS10775
   KEGG R04544

17. (3R)-3-Hydroxytetradecanoyl-[acyl-carrier-protein]:NADP+ oxidoreductase, EC 1.1.1.100, 2.3.1.85, 2.3.1.86
   H(+) + 3-Oxotetradecanoyl-[acp] + NADPH ⇌ (3R)-3-Hydroxytetradecanoyl-[acyl-carrier protein] + NADP(+)  (intracellular)
   Genes: fabG or CA2559_RS07420 or fabG
   KEGG R04566

18. (3R)-3-Hydroxypalmitoyl-[acyl-carrier-protein] hydro-lyase, EC 2.3.1.85, 2.3.1.86, 4.2.1.59, 4.2.1.61
   H2O + trans-Tetradec-2-enoyl-[acp] ⇌ (3R)-3-Hydroxytetradecanoyl-[acyl-carrier protein]  (intracellular)
   Genes: CA2559_RS03855 or CA2559_RS08075 or CA2559_RS10775
   KEGG R04568

19. (3R)-3-Hydroxydodecanoyl-[acyl-carrier-protein]:NADP+ oxidoreductase, EC 1.1.1.100, 2.3.1.85, 2.3.1.86
   H(+) + 3-Oxododecanoyl-[acp] + NADPH ⇌ (R)-3-Hydroxydodecanoyl-[acp] + NADP(+)  (intracellular)
   Genes: fabG or CA2559_RS07420 or fabG
   KEGG R04964

20. (3R)-3-Hydroxybutanoyl-[acyl-carrier-protein] hydro-lyase, EC 2.3.1.85, 2.3.1.86, 4.2.1.58, 4.2.1.59, 4.2.1.60, 4.2.1.61
   H2O + trans-Dodec-2-enoyl-[acp] ⇌ (R)-3-Hydroxydodecanoyl-[acp]  (intracellular)
   Genes: CA2559_RS03855 or CA2559_RS08075 or CA2559_RS10775
   KEGG R04965

21. (3R)-3-Hydroxydecanoyl-[acyl-carrier-protein]:NADP+ oxidoreductase, EC 1.1.1.100, 2.3.1.85, 2.3.1.86
   H(+) + 3-Oxodecanoyl-[acp] + NADPH ⇌ (3R)-3-Hydroxydecanoyl-[acyl-carrier protein] + NADP(+)  (intracellular)
   Genes: fabG or CA2559_RS07420 or fabG
   KEGG R04534

22. (3R)-3-Hydroxybutanoyl-[acyl-carrier-protein] hydro-lyase, EC 2.3.1.85, 2.3.1.86, 4.2.1.58, 4.2.1.59, 4.2.1.60, 4.2.1.61
   H2O + trans-Dec-2-enoyl-[acp] ⇌ (3R)-3-Hydroxydecanoyl-[acyl-carrier protein]  (intracellular)
   Genes: CA2559_RS03855 or CA2559_RS08075 or CA2559_RS10775
   KEGG R04535

23. (3R)-3-Hydroxyoctanoyl-[acyl-carrier-protein]:NADP+ oxidoreductase, EC 1.1.1.100, 2.3.1.85, 2.3.1.86
   H(+) + 3-Oxooctanoyl-[acp] + NADPH ⇌ (3R)-3-Hydroxyoctanoyl-[acyl-carrier protein] + NADP(+)  (intracellular)
   Genes: fabG or CA2559_RS07420 or fabG
   KEGG R04536

24. (3R)-3-Hydroxybutanoyl-[acyl-carrier-protein] hydro-lyase, EC 2.3.1.85, 2.3.1.86, 4.2.1.58, 4.2.1.59, 4.2.1.61
   H2O + trans-Oct-2-enoyl-[acp] ⇌ (3R)-3-Hydroxyoctanoyl-[acyl-carrier protein]  (intracellular)
   Genes: CA2559_RS03855 or CA2559_RS08075 or CA2559_RS10775
   KEGG R04537

25. (3R)-3-Hydroxyhexanoyl-[acyl-carrier-protein]:NADP+ oxidoreductase, EC 1.1.1.100, 2.3.1.85, 2.3.1.86
   H(+) + 3-Oxohexanoyl-[acp] + NADPH ⇌ (R)-3-Hydroxyhexanoyl-[acp] + NADP(+)  (intracellular)
   Genes: fabG or CA2559_RS07420 or fabG
   KEGG R04953

26. (3R)-3-Hydroxybutanoyl-[acyl-carrier-protein] hydro-lyase, EC 2.3.1.85, 2.3.1.86, 4.2.1.58, 4.2.1.59
   H2O + trans-Hex-2-enoyl-[acp] ⇌ (R)-3-Hydroxyhexanoyl-[acp]  (intracellular)
   Genes: CA2559_RS03855 or CA2559_RS08075 or CA2559_RS10775
   KEGG R04954

27. (3R)-3-Hydroxybutanoyl-[acyl-carrier protein]:NADP+ oxidoreductase, EC 1.1.1.100, 2.3.1.85, 2.3.1.86
   H(+) + acetoacetyl-[acyl-carrier protein] + NADPH ⇌ NADP(+) + (3R)-3-Hydroxybutanoyl-[acyl-carrier protein]  (intracellular)
   Genes: fabG or CA2559_RS07420 or fabG
   KEGG R04533

28. (3R)-3-Hydroxybutanoyl-[acyl-carrier-protein] hydro-lyase, EC 4.2.1.58, 4.2.1.59
   H2O + But-2-enoyl-[acyl-carrier protein] ⇌ (3R)-3-Hydroxybutanoyl-[acyl-carrier protein]  (intracellular)
   Genes: CA2559_RS03855 or CA2559_RS08075 or CA2559_RS10775
   KEGG R04428

29. Hexadecanoyl-[acyl-carrier protein:malonyl-CoA C-acyltransferase(decarboxylating, oxoacyl- and enoyl-reducing and thioester-hydrolysing), EC 1.3.1.10, 2.3.1.85
   H(+) + trans-Hexadec-2-enoyl-[acp] + NADPH ⇌ NADP(+) + palmitoyl-[acyl-carrier protein]  (intracellular)
   Genes: CA2559_RS00995 or CA2559_RS09355
   KEGG R04970

30. Tetradecanoyl-[acyl-carrier protein]:malonyl-CoA C-acyltransferase(decarboxylating, oxoacyl- and enoyl-reducing and thioester-hydrolysing), EC 1.3.1.10, 2.3.1.85
   H(+) + trans-Tetradec-2-enoyl-[acp] + NADPH ⇌ NADP(+) + myristoyl-[acyl-carrier protein]  (intracellular)
   Genes: CA2559_RS00995 or CA2559_RS09355
   KEGG R04967

31. Decanoyl-[acyl-carrier protein]:malonyl-CoA C-acyltransferase(decarboxylating, oxoacyl- and enoyl-reducing and thioester-hydrolysing), EC 1.3.1.10, 2.3.1.85
   H(+) + trans-Dec-2-enoyl-[acp] + NADPH ⇌ decanoyl-[acyl-carrier protein] + NADP(+)  (intracellular)
   Genes: CA2559_RS00995 or CA2559_RS09355
   KEGG R04962

32. Decanoyl-[acyl-carrier protein]:malonyl-CoA C-acyltransferase(decarboxylating, oxoacyl- and enoyl-reducing), EC 1.3.1.9, 2.3.1.86
   H(+) + NADH(2-) + trans-Dec-2-enoyl-[acp] ⇌ decanoyl-[acyl-carrier protein] + NAD(+)  (intracellular)
   Genes: CA2559_RS00995 or CA2559_RS09355
   KEGG R04961

33. Decanoyl-[acyl-carrier protein]:malonyl-[acyl-carrier-protein] C-acyltransferase (decarboxylating), EC 2.3.1.179, 2.3.1.180, 2.3.1.41, 2.3.1.85, 2.3.1.86
   CO(2) + 3-Oxododecanoyl-[acp] + holo-[acyl-carrier protein] ⇌ decanoyl-[acyl-carrier protein] + carboxyacetyl-[acyl-carrier protein]  (intracellular)
   Genes: fabF or CA2559_RS03895 or CA2559_RS03920
   KEGG R04963

34. Octanoyl-[acyl-carrier protein]:malonyl-[acyl-carrier-protein] C-acyltransferase (decarboxylating), EC 2.3.1.179, 2.3.1.180, 2.3.1.41, 2.3.1.85, 2.3.1.86
   CO(2) + 3-Oxodecanoyl-[acp] + holo-[acyl-carrier protein] ⇌ carboxyacetyl-[acyl-carrier protein] + octanoyl-[acyl-carrier protein]  (intracellular)
   Genes: fabF or CA2559_RS03895 or CA2559_RS03920
   KEGG R04960

35. hexanoyl-[acyl-carrier protein]:malonyl-[acyl-carrier-protein] C-acyltransferase (decarboxylating), EC 2.3.1.179, 2.3.1.180, 2.3.1.41, 2.3.1.85, 2.3.1.86
   CO(2) + 3-Oxooctanoyl-[acp] + holo-[acyl-carrier protein] ⇌ carboxyacetyl-[acyl-carrier protein] + Hexanoyl-[acp]  (intracellular)
   Genes: fabF or CA2559_RS03895 or CA2559_RS03920
   KEGG R04957

36. Hexanoyl-[acyl-carrier protein]:malonyl-CoA C-acyltransferase(decarboxylating, oxoacyl- and enoyl-reducing), EC 1.3.1.9, 2.3.1.86
   H(+) + NADH(2-) + trans-Hex-2-enoyl-[acp] ⇌ Hexanoyl-[acp] + NAD(+)  (intracellular)
   Genes: CA2559_RS00995 or CA2559_RS09355
   KEGG R04955

37. Hexanoyl-[acyl-carrier protein]:oxoacyl- and enoyl-reducing and thioester-hydrolysing), EC 1.3.1.10, 2.3.1.85
   H(+) + trans-Hex-2-enoyl-[acp] + NADPH ⇌ Hexanoyl-[acp] + NADP(+)  (intracellular)
   Genes: CA2559_RS00995 or CA2559_RS09355
   KEGG R04956

38. Octanoyl-[acyl-carrier protein]:malonyl-CoA C-acyltransferase(decarboxylating, oxoacyl- and enoyl-reducing and thioester-hydrolysing), EC 1.3.1.10, 2.3.1.85
   H(+) + trans-Oct-2-enoyl-[acp] + NADPH ⇌ NADP(+) + octanoyl-[acyl-carrier protein]  (intracellular)
   Genes: CA2559_RS00995 or CA2559_RS09355
   KEGG R04959

39. Butyryl-[acyl-carrier protein]:malonyl-CoA C-acyltransferase(decarboxylating, oxoacyl- and enoyl-reducing and thioester-hydrolysing), EC 1.3.1.10
   H(+) + But-2-enoyl-[acyl-carrier protein] + NADPH ⇌ Butyryl-[acp] + NADP(+)  (intracellular)
   Genes: CA2559_RS00995 or CA2559_RS09355
   KEGG R04430

40. Butyryl-[acyl-carrier protein]:malonyl-CoA C-acyltransferase(decarboxylating, oxoacyl- and enoyl-reducing), EC 1.3.1.9, 2.3.1.86
   H(+) + NADH(2-) + But-2-enoyl-[acyl-carrier protein] ⇌ Butyryl-[acp] + NAD(+)  (intracellular)
   Genes: CA2559_RS00995 or CA2559_RS09355
   KEGG R04429

41. butyryl-[acyl-carrier protein]:malonyl-[acyl-carrier-protein] C-acyltransferase (decarboxylating), EC 2.3.1.179, 2.3.1.180, 2.3.1.41, 2.3.1.85, 2.3.1.86
   CO(2) + 3-Oxohexanoyl-[acp] + holo-[acyl-carrier protein] ⇌ carboxyacetyl-[acyl-carrier protein] + Butyryl-[acp]  (intracellular)
   Genes: fabF or CA2559_RS03895 or CA2559_RS03920
   KEGG R04952

42. Malonyl-CoA:[acyl-carrier-protein] S-malonyltransferase, EC 2.3.1.0, 2.3.1.39, 2.3.1.85, 2.3.1.86
   CoA + carboxyacetyl-[acyl-carrier protein] ⇌ malonyl-CoA(5-) + holo-[acyl-carrier protein]  (intracellular)
   Genes: fabD
   KEGG R01626

43. Acetyl-CoA:carbon-dioxide ligase (ADP-forming), EC 6.4.1.2
   H(+) + malonyl-CoA(5-) + ADP + phosphate ⇌ acetyl-CoA(4-) + ATP + bicarbonate  (intracellular)
   Genes: CA2559_RS00850 or accB or accC or accD
   KEGG R00742

44. Octanoyl-[acyl-carrier protein]:malonyl-CoA C-acyltransferase(decarboxylating, oxoacyl- and enoyl-reducing), EC 1.3.1.9, 2.3.1.86
   H(+) + NADH(2-) + trans-Oct-2-enoyl-[acp] ⇌ NAD(+) + octanoyl-[acyl-carrier protein]  (intracellular)
   Genes: CA2559_RS00995 or CA2559_RS09355
   KEGG R04958

45. Palmitate:CoA ligase (AMP-forming), EC 6.2.1.12, 6.2.1.3
   diphosphate(3-) + AMP + palmitoyl-CoA ⇌ palmitate + CoA + ATP  (intracellular)
   Genes: CA2559_RS06205 or MetaCyc_GHTE_1259_MONOMER
   KEGG R01280